bin26.fa_assembly.RAST.mdl (vicru93/Community-scale-metabolic-modelling-in-AD): Phenylalanine, tyrosine and tryptophan biosynthesis
Organism: an organism or community that the file does not name
14 reactions and 28 genes.
The model file names no subsystems; reactions are grouped by the subsystem or pathway that their identifiers have in BiGG, VMH, KEGG or MetaCyc, so a group may be only a fragment of its pathway.

- Indoleglycerol phosphate <=> Glyceraldehyde3-phosphate + indol in the cytosol. (1S,2R)-1-C-(indol-3-yl)glycerol 3-phosphate D-glyceraldehyde-3-phosphate-lyase (EC 4.1.2.8, 4.2.1.20), encoded by bin26.fa_assembly.RAST.CDS.2255 and bin26.fa_assembly.RAST.CDS.2256_mRNA and bin26.fa_assembly.RAST.CDS.2255_mRNA and bin26.fa_assembly.RAST.CDS.2175_mRNA and bin26.fa_assembly.RAST.CDS.2175 and bin26.fa_assembly.RAST.CDS.2256. Rhea 14084; KEGG R02340; MetaNetX MNXR99889.
- L-Serine + indol => H2O + L-Tryptophan in the cytosol. L-serine hydro-lyase (adding indole; L-tryptophan-forming) (EC 4.2.1.20, 4.2.1.122), encoded by bin26.fa_assembly.RAST.CDS.2255 and bin26.fa_assembly.RAST.CDS.2256_mRNA and bin26.fa_assembly.RAST.CDS.2255_mRNA and bin26.fa_assembly.RAST.CDS.2175_mRNA and bin26.fa_assembly.RAST.CDS.2175 and bin26.fa_assembly.RAST.CDS.2256. Rhea 26435, 26437; KEGG R00674; MetaNetX MNXR104946.
- NADP + Shikimate <=> NADPH + H+ + 3-Dehydroshikimate in the cytosol. Shikimate:NADP+ 3-oxidoreductase (EC 1.1.1.25, 1.1.1.282), encoded by bin26.fa_assembly.RAST.CDS.2383 and bin26.fa_assembly.RAST.CDS.2383_mRNA. Rhea 17740, 17739; KEGG R02413; MetaNetX MNXR104378.
- Oxaloacetate + Pretyrosine <=> L-Aspartate + Prephenate in the cytosol. L-arogenate:2-oxoglutarate aminotransferase (EC 2.6.1.57, 2.6.1.78), encoded by bin26.fa_assembly.RAST.CDS.1737. Rhea 20448; KEGG R01731; MetaNetX MNXR107146.
- NAD + Prephenate => NADH + CO2 + p-hydroxyphenylpyruvate in the cytosol. Prephenate:NAD+ oxidoreductase(decarboxylating) (EC 1.3.1.12), encoded by (bin26.fa_assembly.RAST.CDS.2382_mRNA and bin26.fa_assembly.RAST.CDS.2382) or (bin26.fa_assembly.RAST.CDS.1974 and bin26.fa_assembly.RAST.CDS.1974_mRNA). Rhea 13870, 13872; KEGG R01728; MetaNetX MNXR103121.
- NADP + Prephenate => NADPH + CO2 + p-hydroxyphenylpyruvate in the cytosol. Prephenate:NADP+ oxidoreductase(decarboxylating) (EC 1.3.1.13), encoded by bin26.fa_assembly.RAST.CDS.2382_mRNA and bin26.fa_assembly.RAST.CDS.2382. Rhea 21643; KEGG R01730; MetaNetX MNXR103122.
- H+ + Prephenate => H2O + CO2 + Phenylpyruvate in the cytosol. prephenate hydro-lyase (decarboxylating; phenylpyruvate-forming) (EC 4.2.1.51, 4.2.1.91), encoded by bin26.fa_assembly.RAST.CDS.1971 or bin26.fa_assembly.RAST.CDS.1971. Rhea 21651; KEGG R01373; MetaNetX MNXR126086, MNXR138717.
- Anthranilate + PRPP => PPi + H+ + N-5-phosphoribosyl-anthranilate in the cytosol. N-(5-Phospho-D-ribosyl)anthranilate:pyrophosphate phosphoribosyl-transferase (EC 2.4.2.18), encoded by bin26.fa_assembly.RAST.CDS.2254 and bin26.fa_assembly.RAST.CDS.2254_mRNA. Rhea 11771; KEGG R01073; MetaNetX MNXR95842.
- Phosphoenolpyruvate + 3-phosphoshikimate <=> Phosphate + 5-O--1-Carboxyvinyl-3-phosphoshikimate in the cytosol. Phosphoenolpyruvate:3-phosphoshikimate 5-O-(1-carboxyvinyl)-transferase (EC 2.5.1.19), encoded by bin26.fa_assembly.RAST.CDS.1974 and bin26.fa_assembly.RAST.CDS.1974_mRNA. Rhea 21259; KEGG R03460; MetaNetX MNXR103226.
- 5-O--1-Carboxyvinyl-3-phosphoshikimate => Phosphate + Chorismate in the cytosol. 5-O-(1-Carboxyvinyl)-3-phosphoshikimate phosphate-lyase (chorismate-forming) (EC 4.2.3.5), encoded by bin26.fa_assembly.RAST.CDS.1973_mRNA and bin26.fa_assembly.RAST.CDS.1973. Rhea 21021, 21023; KEGG R01714; MetaNetX MNXR96709.
- Chorismate => Prephenate in the cytosol. Chorismate pyruvatemutase (EC 5.4.99.5), encoded by bin26.fa_assembly.RAST.CDS.1971 or bin26.fa_assembly.RAST.CDS.1971. Rhea 13900; KEGG R01715; MetaNetX MNXR96708.
- H2O + Phosphoenolpyruvate + D-Erythrose4-phosphate => Phosphate + DAHP in the cytosol. Phosphoenolpyruvate:D-erythrose-4-phosphate C-(1-carboxyvinyl)transferase (phosphate hydrolysing, 2-carboxy-2-oxoethyl-forming) (EC 2.5.1.54, 4.1.2.15), encoded by bin26.fa_assembly.RAST.CDS.2384 and bin26.fa_assembly.RAST.CDS.2384_mRNA and bin26.fa_assembly.RAST.CDS.410 and bin26.fa_assembly.RAST.CDS.410_mRNA. Rhea 14720; KEGG R01826; MetaNetX MNXR97218.
- DAHP => Phosphate + 5-Dehydroquinate in the cytosol. 2-Dehydro-3-deoxy-D-arabino-heptonate 7-phosphate phosphate-lyase (cyclyzing) (EC 4.2.3.4), encoded by bin26.fa_assembly.RAST.CDS.1975_mRNA and bin26.fa_assembly.RAST.CDS.1975 and bin26.fa_assembly.RAST.CDS.2385 and bin26.fa_assembly.RAST.CDS.2385_mRNA. Rhea 21969, 21971; KEGG R03083; MetaNetX MNXR97447.
- 5-Dehydroquinate => H2O + 3-Dehydroshikimate in the cytosol. 3-Dehydroquinate hydro-lyase (EC 4.2.1.10), encoded by bin26.fa_assembly.RAST.CDS.1972 and bin26.fa_assembly.RAST.CDS.1972_mRNA. Rhea 21099; KEGG R03084; MetaNetX MNXR97449.